A KEGG organism pathway
Organism: Rickettsiales endosymbiont of Stachyamoeba lipophora (Prokaryotes > Bacteria > Alphaproteobacteria > unclassified Rickettsiales) (part 3 of 4)
Genes are placed on KEGG's reference pathway by orthology. The organism may not use every step.

Reaction sequence 28
Step 6: Orotidine 5'-phosphate <=> UMP. Orotidine 5'-phosphate <=> UMP + CO2 (R00965, EC 4.1.1.23). Catalysed by orotidine-5'-phosphate decarboxylase: EF513_01015.

Reaction sequence 29 (genes listed for only part of it)
Step 1: Chorismate <=> 4-Hydroxybenzoate. Reaction R01302. No gene is listed for this step.
Step 2: 4-Hydroxybenzoate + all-trans-Polyprenyl diphosphate <=> 4-Hydroxy-3-polyprenylbenzoate. all-trans-Polyprenyl diphosphate + 4-Hydroxybenzoate <=> 4-Hydroxy-3-polyprenylbenzoate + Diphosphate (R05000, EC 2.5.1.39). Catalysed by 4-hydroxybenzoate polyprenyltransferase: EF513_03420.
Step 3: 4-Hydroxy-3-polyprenylbenzoate <=> 2-Polyprenylphenol. Reaction R04985. No gene is listed for this step.
Step 4: 2-Polyprenylphenol <=> 2-Polyprenyl-6-hydroxyphenol. Reaction R08768. No gene is listed for this step.
Step 5: 2-Polyprenyl-6-hydroxyphenol <=> 2-Polyprenyl-6-methoxyphenol. 2-Polyprenyl-6-hydroxyphenol + S-Adenosyl-L-methionine <=> 2-Polyprenyl-6-methoxyphenol + S-Adenosyl-L-homocysteine (R08769, EC 2.1.1.222). Catalysed by 2-polyprenyl-6-hydroxyphenyl methylase / 3-demethylubiquinone-9 3-methyltransferase: ubiG (EF513_05455).
Step 6: 2-Polyprenyl-6-methoxyphenol <=> 2-Methoxy-6-all-trans-polyprenyl-1,4-benzoquinol. 2-Polyprenyl-6-methoxyphenol + Oxygen <=> 2-Methoxy-6-all-trans-polyprenyl-1,4-benzoquinol + H2O (R12658, EC 1.14.13.-). Catalysed by 2-octaprenyl-6-methoxyphenol hydroxylase: EF513_01105.
Step 7: 2-Methoxy-6-all-trans-polyprenyl-1,4-benzoquinol <=> 5-Methoxy-2-methyl-3-(all-trans-polyprenyl)benzene-1,4-diol. S-Adenosyl-L-methionine + 2-Methoxy-6-all-trans-polyprenyl-1,4-benzoquinol <=> S-Adenosyl-L-homocysteine + 5-Methoxy-2-methyl-3-(all-trans-polyprenyl)benzene-1,4-diol (R09737, EC 2.1.1.201). Catalysed by demethylmenaquinone methyltransferase / 2-methoxy-6-polyprenyl-1,4-benzoquinol methylase: ubiE (EF513_04240).
Step 8: 5-Methoxy-2-methyl-3-(all-trans-polyprenyl)benzene-1,4-diol <=> 3-Demethylubiquinol. 5-Methoxy-2-methyl-3-(all-trans-polyprenyl)benzene-1,4-diol + Reduced acceptor + Oxygen <=> 3-Demethylubiquinol + Acceptor + H2O (R12067, EC 1.14.99.60). Catalysed by 3-demethoxyubiquinol 3-hydroxylase: EF513_00980.
Step 9: 3-Demethylubiquinol <=> Ubiquinol. S-Adenosyl-L-methionine + 3-Demethylubiquinol <=> S-Adenosyl-L-homocysteine + Ubiquinol (R12657, EC 2.1.1.64). Catalysed by 2-polyprenyl-6-hydroxyphenyl methylase / 3-demethylubiquinone-9 3-methyltransferase: ubiG.

Reaction sequence 30 (genes listed for only part of it)
Step 1: IMP <=> Xanthosine 5'-phosphate. Reaction R01130. No gene is listed for this step.
Step 2: Xanthosine 5'-phosphate <=> GMP. ATP + Xanthosine 5'-phosphate + Ammonia <=> AMP + Diphosphate + GMP (R01230, EC 6.3.5.2). Catalysed by GMP synthase (glutamine-hydrolysing): EF513_06400. Alternatively: ATP + Xanthosine 5'-phosphate + L-Glutamine + H2O <=> AMP + Diphosphate + GMP + L-Glutamate (R01231, EC 6.3.5.2). Catalysed by GMP synthase (glutamine-hydrolysing): EF513_06400.
Step 3: GMP <=> GDP. ATP + GMP <=> ADP + GDP (R00332, EC 2.7.4.8). Catalysed by guanylate kinase: EF513_04125.
Step 4: GDP <=> GTP. ATP + GDP <=> ADP + GTP (R00330, EC 2.7.4.6). Catalysed by nucleoside-diphosphate kinase: EF513_04475.

Reaction sequence 31 (genes listed for only part of it)
Step 1: AMP <=> IMP. Reaction R00181. No gene is listed for this step.
Step 2: IMP <=> Inosine. IMP + H2O <=> Inosine + Orthophosphate (R01126, EC 3.1.3.5). Catalysed by 5'/3'-nucleotidase: surE (EF513_02280).
Step 3: From the substrate of step 1: AMP <=> Adenosine. AMP + H2O <=> Adenosine + Orthophosphate (R00183, EC 3.1.3.5). Catalysed by 5'/3'-nucleotidase: surE.
Step 4: Adenosine <=> Inosine. Adenosine + H2O <=> Inosine + Ammonia (R01560, EC 3.5.4.4). Catalysed by purine-nucleoside/S-methyl-5'-thioadenosine phosphorylase / adenosine deaminase: pgeF (EF513_03060).
Step 5: Inosine <=> Hypoxanthine. Inosine + Orthophosphate <=> Hypoxanthine + alpha-D-Ribose 1-phosphate (R01863, EC 2.4.2.1). Catalysed by purine-nucleoside/S-methyl-5'-thioadenosine phosphorylase / adenosine deaminase: pgeF.
Step 6: Hypoxanthine <=> Xanthine. Reaction R01768 or R01769. No gene is listed for this step.
Step 7: Xanthine <=> Urate. Reaction R02103 or R02107. No gene is listed for this step.

Reaction sequence 32 (genes listed for only part of it)
Step 1: D-Ribulose 5-phosphate <=> D-Arabinose 5-phosphate. D-Arabinose 5-phosphate <=> D-Ribulose 5-phosphate (R01530, EC 5.3.1.13). Catalysed by arabinose-5-phosphate isomerase: EF513_00240.
Step 2: D-Arabinose 5-phosphate <=> 3-Deoxy-D-manno-octulosonate 8-phosphate. 3-Deoxy-D-manno-octulosonate 8-phosphate + Orthophosphate <=> Phosphoenolpyruvate + D-Arabinose 5-phosphate + H2O (R03254, EC 2.5.1.55). Catalysed by 2-dehydro-3-deoxyphosphooctonate aldolase (KDO 8-P synthase): EF513_02750.
Step 3: 3-Deoxy-D-manno-octulosonate 8-phosphate <=> 3-Deoxy-D-manno-octulosonate. Reaction R03350. No gene is listed for this step.
Step 4: 3-Deoxy-D-manno-octulosonate <=> CMP-3-deoxy-D-manno-octulosonate. CTP + 3-Deoxy-D-manno-octulosonate <=> Diphosphate + CMP-3-deoxy-D-manno-octulosonate (R03351, EC 2.7.7.38). Catalysed by 3-deoxy-manno-octulosonate cytidylyltransferase (CMP-KDO synthetase): EF513_01510.

Reaction sequence 33 (genes listed for only part of it)
Step 1: Tetrahydrofolate <=> 5,10-Methylenetetrahydrofolate. 5,10-Methylenetetrahydrofolate + Glycine + H2O <=> Tetrahydrofolate + L-Serine (R00945, EC 2.1.2.1). Catalysed by glycine hydroxymethyltransferase: EF513_04565.
Step 2: 5,10-Methylenetetrahydrofolate <=> 5,10-Methenyltetrahydrofolate. 5,10-Methylenetetrahydrofolate + NADP+ <=> 5,10-Methenyltetrahydrofolate + NADPH (R01220, EC 1.5.1.5). Catalysed by methylenetetrahydrofolate dehydrogenase (NADP+) / methenyltetrahydrofolate cyclohydrolase: folD (EF513_01110).
Step 3: 5,10-Methenyltetrahydrofolate <=> 10-Formyltetrahydrofolate. 5,10-Methenyltetrahydrofolate + H2O <=> 10-Formyltetrahydrofolate + H+ (R01655, EC 3.5.4.9). Catalysed by methylenetetrahydrofolate dehydrogenase (NADP+) / methenyltetrahydrofolate cyclohydrolase: folD.
Step 4: 10-Formyltetrahydrofolate <=> Tetrahydrofolate. Reaction R00943. No gene is listed for this step.

Reaction sequence 34 (genes listed for only part of it)
Step 1: Pantothenate <=> D-4'-Phosphopantothenate. ATP + Pantothenate <=> ADP + D-4'-Phosphopantothenate (R03018, EC 2.7.1.33). Catalysed by type III pantothenate kinase: EF513_05515.
Step 2: D-4'-Phosphopantothenate <=> (R)-4'-Phosphopantothenoyl-L-cysteine. Reaction R04230 or R04231. No gene is listed for this step.
Step 3: (R)-4'-Phosphopantothenoyl-L-cysteine <=> Pantetheine 4'-phosphate. Reaction R03269. No gene is listed for this step.
Step 4: Pantetheine 4'-phosphate <=> Dephospho-CoA. ATP + Pantetheine 4'-phosphate <=> Diphosphate + Dephospho-CoA (R03035, EC 2.7.7.3). Catalysed by pantetheine-phosphate adenylyltransferase: EF513_05355.
Step 5: Dephospho-CoA <=> CoA. ATP + Dephospho-CoA <=> ADP + CoA (R00130, EC 2.7.1.24). Catalysed by dephospho-CoA kinase: EF513_03890.

Reaction sequence 35 (genes listed for only part of it)
Step 1: Acetyl-CoA <=> Malonyl-CoA. Reaction R00742. No gene is listed for this step.
Step 2: Malonyl-CoA <=> Malonyl-[acyl-carrier protein]. Malonyl-CoA + Acyl-carrier protein <=> CoA + Malonyl-[acyl-carrier protein] (R01626, EC 2.3.1.39). Catalysed by [acyl-carrier-protein] S-malonyltransferase: fabD (EF513_03990).
Step 3: From the substrate of step 1: Acetyl-CoA <=> Acetyl-[acyl-carrier protein]. Reaction R01624. No gene is listed for this step.
Step 4: Acetyl-[acyl-carrier protein] + Malonyl-[acyl-carrier protein] <=> Acetoacetyl-[acp]. Reaction R04355 (fabF), as in step 1 of reaction sequence 1.
  Alternative to steps 3-4: Acetyl-CoA + Malonyl-[acyl-carrier protein] <=> Acetoacetyl-[acp]. Acetyl-CoA + Malonyl-[acyl-carrier protein] <=> Acetoacetyl-[acp] + CoA + CO2 (R10707, EC 2.3.1.180). Catalysed by 3-oxoacyl-[acyl-carrier-protein] synthase III: EF513_06340.

Reaction sequence 36 (genes listed for only part of it)
Step 1: 1,6-Anhydro-N-acetyl-beta-muramate <=> N-Acetylmuramic acid 6-phosphate. ATP + 1,6-Anhydro-N-acetyl-beta-muramate + H2O <=> ADP + N-Acetylmuramic acid 6-phosphate (R12755, EC 2.7.1.170). Catalysed by anhydro-N-acetylmuramic acid kinase: EF513_01370.
Step 2: N-Acetylmuramic acid 6-phosphate <=> N-Acetylmuramate. Reaction R11785. No gene is listed for this step.
Step 3: N-Acetylmuramate <=> N-Acetylmuramic acid alpha-1-phosphate. N-Acetylmuramate + ATP <=> N-Acetylmuramic acid alpha-1-phosphate + ADP (R11024, EC 2.7.1.221). Catalysed by N-acetylmuramate 1-kinase: EF513_02270.
Step 4: N-Acetylmuramic acid alpha-1-phosphate <=> UDP-N-acetylmuramate. N-Acetylmuramic acid alpha-1-phosphate + UTP <=> UDP-N-acetylmuramate + Diphosphate (R11025, EC 2.7.7.99). Catalysed by N-acetyl-alpha-D-muramate 1-phosphate uridylyltransferase: EF513_03955.

Reaction sequence 37 (genes listed for only part of it)
Step 1: Dimethylallyl diphosphate + Isopentenyl diphosphate <=> Geranyl diphosphate. Dimethylallyl diphosphate + Isopentenyl diphosphate <=> Diphosphate + Geranyl diphosphate (R01658, EC 2.5.1.1). Catalysed by farnesyl diphosphate synthase: EF513_05370.
Step 2: Geranyl diphosphate + Isopentenyl diphosphate <=> trans,trans-Farnesyl diphosphate. Geranyl diphosphate + Isopentenyl diphosphate <=> Diphosphate + trans,trans-Farnesyl diphosphate (R02003, EC 2.5.1.10). Catalysed by farnesyl diphosphate synthase: EF513_05370.
Step 3: trans,trans-Farnesyl diphosphate + Isopentenyl diphosphate <=> Geranylgeranyl diphosphate. Reaction R02061. No gene is listed for this step.

Reaction sequence 38 (genes listed for only part of it)
Step 1: IMP <=> N6-(1,2-Dicarboxyethyl)-AMP. Reaction R01135. No gene is listed for this step.
Step 2: N6-(1,2-Dicarboxyethyl)-AMP <=> AMP. Reaction R01083. No gene is listed for this step.
Step 3: AMP <=> ADP. ATP + AMP <=> 2 ADP (R00127, EC 2.7.4.3). Catalysed by adenylate kinase: EF513_04920.
Step 4: ADP <=> ATP. ATP + NDP <=> ADP + Nucleoside triphosphate (R00331, EC 2.7.4.6). Catalysed by nucleoside-diphosphate kinase: EF513_04475.

Reaction sequence 39 (genes listed for only part of it)
Step 1: GMP <=> Guanosine. GMP + H2O <=> Guanosine + Orthophosphate (R01227, EC 3.1.3.5). Catalysed by 5'/3'-nucleotidase: surE.
Step 2: Guanosine <=> Guanine. Guanosine + Orthophosphate <=> Guanine + alpha-D-Ribose 1-phosphate (R02147, EC 2.4.2.1). Catalysed by purine-nucleoside/S-methyl-5'-thioadenosine phosphorylase / adenosine deaminase: pgeF.
Step 3: Guanine <=> Xanthine. Reaction R01676. No gene is listed for this step.
Step 4: Xanthine <=> Urate. Reaction R02103 or R02107. No gene is listed for this step.

Reaction sequence 40 (genes listed for only part of it)
Step 1: GDP-mannose <=> GDP-4-dehydro-6-deoxy-D-mannose. Reaction R00888. No gene is listed for this step.
Step 2: GDP-4-dehydro-6-deoxy-D-mannose <=> GDP-6-deoxy-D-mannose. GDP-6-deoxy-D-mannose + NAD+ <=> GDP-4-dehydro-6-deoxy-D-mannose + NADH + H+ (R03397, EC 1.1.1.281). Catalysed by GDP-4-dehydro-6-deoxy-D-mannose reductase: EF513_04490. Alternatively: GDP-6-deoxy-D-mannose + NADP+ <=> GDP-4-dehydro-6-deoxy-D-mannose + NADPH + H+ (R03399, EC 1.1.1.281). Catalysed by GDP-4-dehydro-6-deoxy-D-mannose reductase: EF513_04490.

Further reactions
  (S)-3-Hydroxyhexadecanoyl-CoA <=> 3-Oxopalmitoyl-CoA. (S)-3-Hydroxyhexadecanoyl-CoA + NAD+ <=> 3-Oxopalmitoyl-CoA + NADH + H+ (R04737, EC 1.1.1.35). Catalysed by 3-hydroxyacyl-CoA dehydrogenase: EF513_03385.
  (S)-3-Hydroxytetradecanoyl-CoA <=> 3-Oxotetradecanoyl-CoA. (S)-3-Hydroxytetradecanoyl-CoA + NAD+ <=> 3-Oxotetradecanoyl-CoA + NADH (R04739, EC 1.1.1.35). Catalysed by 3-hydroxyacyl-CoA dehydrogenase: EF513_03385.
  (S)-3-Hydroxydodecanoyl-CoA <=> 3-Oxododecanoyl-CoA. (S)-3-Hydroxydodecanoyl-CoA + NAD+ <=> 3-Oxododecanoyl-CoA + NADH + H+ (R04741, EC 1.1.1.35). Catalysed by 3-hydroxyacyl-CoA dehydrogenase: EF513_03385.
  (S)-Hydroxydecanoyl-CoA <=> 3-Oxodecanoyl-CoA. (S)-Hydroxydecanoyl-CoA + NAD+ <=> 3-Oxodecanoyl-CoA + NADH + H+ (R04743, EC 1.1.1.35). Catalysed by 3-hydroxyacyl-CoA dehydrogenase: EF513_03385.
  (S)-3-Hydroxyoctanoyl-CoA <=> 3-Oxooctanoyl-CoA. (S)-3-Hydroxyoctanoyl-CoA + NAD+ <=> 3-Oxooctanoyl-CoA + NADH + H+ (R04745, EC 1.1.1.35). Catalysed by 3-hydroxyacyl-CoA dehydrogenase: EF513_03385.
  (S)-Hydroxyhexanoyl-CoA <=> 3-Oxohexanoyl-CoA. (S)-Hydroxyhexanoyl-CoA + NAD+ <=> 3-Oxohexanoyl-CoA + NADH + H+ (R04748, EC 1.1.1.35). Catalysed by 3-hydroxyacyl-CoA dehydrogenase: EF513_03385.
  3-Oxohexanoyl-CoA <=> Butanoyl-CoA + Acetyl-CoA. Acetyl-CoA + Butanoyl-CoA <=> CoA + 3-Oxohexanoyl-CoA (R01177, EC 2.3.1.9). Catalysed by acetyl-CoA C-acetyltransferase: EF513_01805.
  (S)-3-Hydroxybutanoyl-CoA <=> Acetoacetyl-CoA. (S)-3-Hydroxybutanoyl-CoA + NAD+ <=> Acetoacetyl-CoA + NADH + H+ (R01975, EC 1.1.1.35). Catalysed by 3-hydroxyacyl-CoA dehydrogenase: EF513_03385.
  Acetoacetyl-CoA <=> Acetyl-CoA. 2 Acetyl-CoA <=> CoA + Acetoacetyl-CoA (R00238, EC 2.3.1.9). Catalysed by acetyl-CoA C-acetyltransferase: EF513_01805.
  Propanoyl-CoA <=> (S)-Methylmalonyl-CoA. ATP + Propanoyl-CoA + HCO3- <=> ADP + Orthophosphate + (S)-Methylmalonyl-CoA (R01859, EC 6.4.1.3). Catalysed by propionyl-CoA carboxylase alpha subunit: EF513_02065; propionyl-CoA carboxylase beta subunit: EF513_02060.
  Acetoacetyl-CoA <=> (R)-3-Hydroxybutanoyl-CoA. (R)-3-Hydroxybutanoyl-CoA + NADP+ <=> Acetoacetyl-CoA + NADPH + H+ (R01977, EC 1.1.1.36). Catalysed by acetoacetyl-CoA reductase: phbB (EF513_01810).
  5'-Methylthioadenosine <=> S-Methyl-5-thio-D-ribose 1-phosphate. 5'-Methylthioadenosine + Orthophosphate <=> Adenine + S-Methyl-5-thio-D-ribose 1-phosphate (R01402, EC 2.4.2.28). Catalysed by purine-nucleoside/S-methyl-5'-thioadenosine phosphorylase / adenosine deaminase: pgeF.
  3-Methyl-2-oxobutanoic acid <=> L-Valine. L-Valine + 2-Oxoglutarate <=> 3-Methyl-2-oxobutanoic acid + L-Glutamate (R01214, EC 2.6.1.42). Catalysed by branched-chain amino acid aminotransferase: EF513_02240.
  (S)-3-Methyl-2-oxopentanoic acid <=> L-Isoleucine. L-Isoleucine + 2-Oxoglutarate <=> (S)-3-Methyl-2-oxopentanoic acid + L-Glutamate (R02199, EC 2.6.1.42). Catalysed by branched-chain amino acid aminotransferase: EF513_02240.
  5-Oxopentanoate <=> Glutarate. 5-Oxopentanoate + NAD+ + H2O <=> Glutarate + NADH + H+ (R02401, EC 1.2.1.20). Catalysed by succinate-semialdehyde dehydrogenase / glutarate-semialdehyde dehydrogenase: EF513_00935.
  Hydrogenobyrinate a,c diamide <=> Cob(II)yrinate a,c diamide. Hydrogenobyrinate a,c diamide + Cobalt ion + ATP + H2O <=> Cob(II)yrinate a,c diamide + Orthophosphate + ADP + H+ (R05227, EC 6.6.1.2). Catalysed by cobaltochelatase CobS: EF513_02590; cobaltochelatase CobT: EF513_01175.
  2-Phosphoglycolate <=> Glycolate. 2-Phosphoglycolate + H2O <=> Glycolate + Orthophosphate (R01334, EC 3.1.3.18). Catalysed by phosphoglycolate phosphatase: EF513_02155.
  Glycine <=> Ammonia. Glycine + Tetrahydrofolate + NAD+ <=> 5,10-Methylenetetrahydrofolate + Ammonia + CO2 + NADH + H+ (R01221, EC 1.4.1.27). Catalysed by dihydrolipoyl dehydrogenase: EF513_03495, lpdA.
  Demethylmenaquinol <=> Menaquinol. Demethylmenaquinol + S-Adenosyl-L-methionine <=> Menaquinol + S-Adenosyl-L-homocysteine (R09736, EC 2.1.1.163). Catalysed by demethylmenaquinone methyltransferase / 2-methoxy-6-polyprenyl-1,4-benzoquinol methylase: ubiE.
  Coproporphyrin III <=> Fe-coproporphyrin III. Fe-coproporphyrin III + 2 H+ <=> Coproporphyrin III + Fe2+ (R11329, EC 4.99.1.9). Catalysed by protoporphyrin/coproporphyrin ferrochelatase: hemH.
  3-Hydroxy-L-kynurenine <=> 3-Hydroxyanthranilate. 3-Hydroxy-L-kynurenine + H2O <=> 3-Hydroxyanthranilate + L-Alanine (R02668, EC 3.7.1.3). Catalysed by kynureninase: kynU (EF513_07480).
  (Z)-But-2-ene-1,2,3-tricarboxylate <=> (2S,3R)-3-Hydroxybutane-1,2,3-tricarboxylate. (2S,3R)-3-Hydroxybutane-1,2,3-tricarboxylate <=> (Z)-But-2-ene-1,2,3-tricarboxylate + H2O (R04425, EC 4.2.1.99). Catalysed by aconitate hydratase A / 2-methylisocitrate dehydratase: acnA.
  L-Leucine <=> 4-Methyl-2-oxopentanoate. L-Leucine + 2-Oxoglutarate <=> 4-Methyl-2-oxopentanoate + L-Glutamate (R01090, EC 2.6.1.42). Catalysed by branched-chain amino acid aminotransferase: EF513_02240.
  D-Mannose 6-phosphate <=> D-Mannose 1-phosphate (R01818, EC 5.4.2.8). Catalysed by phosphomannomutase: EF513_07755.
  L-Galactose <=> L-Galactono-1,4-lactone. L-Galactose + NAD+ <=> L-Galactono-1,4-lactone + NADH + H+ (R07675, EC 1.1.1.122). Catalysed by D-threo-aldose 1-dehydrogenase: EF513_04295.
  Oxaloacetate <=> L-Aspartate. L-Aspartate + 2-Oxoglutarate <=> Oxaloacetate + L-Glutamate (R00355, EC 2.6.1.1). Catalysed by aspartate aminotransferase: EF513_06640.
  Glycine <=> 5-Aminolevulinate. Succinyl-CoA + Glycine <=> 5-Aminolevulinate + CoA + CO2 (R00830, EC 2.3.1.37). Catalysed by 5-aminolevulinate synthase: hemA (EF513_01135).
  N-Acetyl-L-glutamate <=> N-Acetyl-L-glutamate 5-phosphate. ATP + N-Acetyl-L-glutamate <=> ADP + N-Acetyl-L-glutamate 5-phosphate (R02649, EC 2.7.2.8). Catalysed by acetylglutamate kinase: EF513_04120.
  Anthraniloyl-CoA <=> 2-Methylquinolin-4-ol. Anthraniloyl-CoA + 2 Malonyl-CoA <=> 2-Methylquinolin-4-ol + 3 CO2 + 3 CoA (R12049, EC 2.3.1.-). Catalysed by acyl carrier protein: EF513_00960.
  Acetate <=> Acetyl-CoA. ATP + Acetate + CoA <=> AMP + Diphosphate + Acetyl-CoA (R00235, EC 6.2.1.1). Catalysed by acetyl-CoA synthetase: acs (EF513_00335).
  D-Glucose 1-phosphate <=> UDP-glucose. UTP + D-Glucose 1-phosphate <=> Diphosphate + UDP-glucose (R00289, EC 2.7.7.9). Catalysed by UTP--glucose-1-phosphate uridylyltransferase: galU (EF513_02385).
  Thiamine <=> Thiamin diphosphate. ATP + Thiamine <=> AMP + Thiamin diphosphate (R00619, EC 2.7.6.2). Catalysed by thiamine pyrophosphokinase: EF513_07710.
  7,8-Dihydroneopterin 3'-triphosphate <=> 6-Pyruvoyltetrahydropterin. 7,8-Dihydroneopterin 3'-triphosphate <=> 6-Pyruvoyltetrahydropterin + Triphosphate (R04286, EC 4.2.3.12). Catalysed by 6-pyruvoyltetrahydropterin/6-carboxytetrahydropterin synthase: EF513_00745, EF513_02300.
  Ammonia <=> L-Glutamine. ATP + L-Glutamate + Ammonia <=> ADP + Orthophosphate + L-Glutamine (R00253, EC 6.3.1.2). Catalysed by glutamine synthetase: glnA (EF513_01780), EF513_02975.
  Chorismate <=> Anthranilate. Chorismate + Ammonia <=> Anthranilate + Pyruvate + H2O (R00985, EC 4.1.3.27). Catalysed by anthranilate synthase component II: EF513_02775.
  Chorismate <=> Anthranilate. Chorismate + L-Glutamine <=> Anthranilate + Pyruvate + L-Glutamate (R00986, EC 4.1.3.27). Catalysed by anthranilate synthase component II: EF513_02775.
  (2R)-3-Sulfolactate <=> 3-Sulfopyruvate. (2R)-3-Sulfolactate + NAD+ <=> 3-Sulfopyruvate + NADH + H+ (R07136, EC 1.1.1.37). Catalysed by malate dehydrogenase: mdh, EF513_05725.
  Sedoheptulose 7-phosphate <=> D-glycero-beta-D-manno-Heptose 7-phosphate (R05645, EC 5.3.1.28). Catalysed by D-sedoheptulose 7-phosphate isomerase: EF513_03805.
  D-glycero-beta-D-manno-Heptose 1,7-bisphosphate <=> D-glycero-beta-D-manno-Heptose 1-phosphate. D-glycero-beta-D-manno-Heptose 1,7-bisphosphate + H2O <=> D-glycero-beta-D-manno-Heptose 1-phosphate + Orthophosphate (R05647, EC 3.1.3.82). Catalysed by D-glycero-D-manno-heptose 1,7-bisphosphate phosphatase: EF513_03795.
  L-Tyrosine <=> 3-(4-Hydroxyphenyl)pyruvate. L-Tyrosine + 2-Oxoglutarate <=> 3-(4-Hydroxyphenyl)pyruvate + L-Glutamate (R00734, EC 2.6.1.1). Catalysed by aspartate aminotransferase: EF513_06640.
  Acetoacetate <=> (R)-3-Hydroxybutanoate. (R)-3-Hydroxybutanoate + NAD+ <=> Acetoacetate + NADH + H+ (R01361, EC 1.1.1.30). Catalysed by 3-hydroxybutyrate dehydrogenase: EF513_00915.
  8-Amino-7-(carboxyamino)nonanoate <=> Dethiobiotin. 8-Amino-7-(carboxyamino)nonanoate + ATP <=> Dethiobiotin + ADP + Orthophosphate (R12934, EC 6.3.3.3). Catalysed by dethiobiotin synthetase: bioD.
  CDP-4-dehydro-6-deoxy-D-glucose <=> CDP-4-dehydro-3,6-dideoxy-D-glucose. CDP-4-dehydro-3,6-dideoxy-D-glucose + NAD+ + H2O <=> CDP-4-dehydro-6-deoxy-D-glucose + NADH + H+ (R03391, EC 1.17.1.1). Catalysed by CDP-4-dehydro-6-deoxyglucose reductase, E1: EF513_02820.
  CDP-4-dehydro-6-deoxy-D-glucose <=> CDP-4-dehydro-3,6-dideoxy-D-glucose. CDP-4-dehydro-3,6-dideoxy-D-glucose + NADP+ + H2O <=> CDP-4-dehydro-6-deoxy-D-glucose + NADPH + H+ (R03392, EC 1.17.1.1). Catalysed by CDP-4-dehydro-6-deoxyglucose reductase, E1: EF513_02820.
  1D-myo-Inositol 3-phosphate <=> myo-Inositol. 1D-myo-Inositol 3-phosphate + H2O <=> myo-Inositol + Orthophosphate (R01187, EC 3.1.3.25). Catalysed by myo-inositol-1(or 4)-monophosphatase: EF513_06505.
  Dihydrolipoylprotein <=> Lipoylprotein. Dihydrolipoylprotein + NAD+ <=> Lipoylprotein + NADH + H+ (R03815, EC 1.8.1.4). Catalysed by dihydrolipoyl dehydrogenase: EF513_03495, lpdA.
  1-Acyl-sn-glycerol 3-phosphate <=> Phosphatidate. Phosphatidate + CoA <=> 1-Acyl-sn-glycerol 3-phosphate + Acyl-CoA (R02241, EC 2.3.1.51). Catalysed by 1-acyl-sn-glycerol-3-phosphate acyltransferase: EF513_05375.
  Phenylpyruvate <=> L-Phenylalanine. L-Phenylalanine + 2-Oxoglutarate <=> Phenylpyruvate + L-Glutamate (R00694, EC 2.6.1.1). Catalysed by aspartate aminotransferase: EF513_06640.
  Succinate semialdehyde <=> Succinate. Succinate semialdehyde + NAD+ + H2O <=> Succinate + NADH + H+ (R00713, EC 1.2.1.16). Catalysed by succinate-semialdehyde dehydrogenase / glutarate-semialdehyde dehydrogenase: EF513_00935.
  Succinate semialdehyde <=> Succinate. Succinate semialdehyde + NADP+ + H2O <=> Succinate + NADPH + H+ (R00714, EC 1.2.1.16, 1.2.1.79). Catalysed by succinate-semialdehyde dehydrogenase / glutarate-semialdehyde dehydrogenase: EF513_00935.
  GDP-4-dehydro-6-deoxy-D-mannose <=> GDP-L-fucose. GDP-L-fucose + NADP+ <=> GDP-4-dehydro-6-deoxy-D-mannose + NADPH + H+ (R05692, EC 1.1.1.271). Catalysed by GDP-L-fucose synthase: EF513_02815, EF513_02825, EF513_02830.
  Ubiquinone + NADH + H+ => Ubiquinol + NAD+. Ubiquinone + NADH + H+ + 4 H+ <=> Ubiquinol + NAD+ + 4 H+ (R11945, EC 7.1.1.2). Catalysed by NADH-quinone oxidoreductase subunit A: EF513_05600; NADH-quinone oxidoreductase subunit B: EF513_05595; NADH-quinone oxidoreductase subunit C: EF513_05590; NADH-quinone oxidoreductase subunit D: EF513_05585; NADH-quinone oxidoreductase subunit F: nuoF (EF513_05575); NADH-quinone oxidoreductase subunit G: EF513_05565; NADH-quinone oxidoreductase subunit H: nuoH (EF513_05560); NADH-quinone oxidoreductase subunit I: nuoI (EF513_05555); NADH-quinone oxidoreductase subunit J: EF513_05545; NADH-quinone oxidoreductase subunit K: nuoK (EF513_05540); NADH-quinone oxidoreductase subunit L: EF513_05535; NADH-quinone oxidoreductase subunit M: EF513_05530; NADH-quinone oxidoreductase subunit N: EF513_05525; NADH dehydrogenase (ubiquinone) flavoprotein 2: nuoE (EF513_05580).
  D-Ribose 5-phosphate <=> 5-Phospho-alpha-D-ribose 1-diphosphate. ATP + D-Ribose 5-phosphate <=> AMP + 5-Phospho-alpha-D-ribose 1-diphosphate (R01049, EC 2.7.6.1). Catalysed by ribose-phosphate pyrophosphokinase: EF513_04175.
  2-Oxoadipate <=> Glutaryl-CoA. 2-Oxoadipate + CoA + NAD+ <=> Glutaryl-CoA + CO2 + NADH + H+ (R01933, EC 1.2.1.-). Catalysed by dihydrolipoyl dehydrogenase: EF513_03495, lpdA; 2-oxoglutarate dehydrogenase E2 component (dihydrolipoamide succinyltransferase): odhB.
  Malonyl-[acyl-carrier protein] + Hexadecanoyl-[acp] <=> 3-Oxostearoyl-[acp]. Hexadecanoyl-[acp] + Malonyl-[acyl-carrier protein] <=> 3-Oxostearoyl-[acp] + Acyl-carrier protein + CO2 (R07762, EC 2.3.1.179). Catalysed by 3-oxoacyl-[acyl-carrier-protein] synthase II: fabF.
  3-Oxostearoyl-[acp] <=> (3R)-3-Hydroxyoctadecanoyl-[acyl-carrier protein]. 3-Oxostearoyl-[acp] + NADPH + H+ <=> (3R)-3-Hydroxyoctadecanoyl-[acyl-carrier protein] + NADP+ (R07763, EC 1.1.1.100). Catalysed by 3-oxoacyl-[acyl-carrier protein] reductase: fabG, EF513_02835.
  (3R)-3-Hydroxyoctadecanoyl-[acyl-carrier protein] <=> (2E)-Octadecenoyl-[acp]. (3R)-3-Hydroxyoctadecanoyl-[acyl-carrier protein] <=> (2E)-Octadecenoyl-[acp] + H2O (R07764, EC 2.3.1.-, 4.2.1.-). Catalysed by 3-hydroxyacyl-[acyl-carrier-protein] dehydratase: fabZ.
  (2E)-Octadecenoyl-[acp] <=> Octadecanoyl-[acyl-carrier protein]. (2E)-Octadecenoyl-[acp] + NADH + H+ <=> Octadecanoyl-[acyl-carrier protein] + NAD+ (R07765, EC 1.3.1.9). Catalysed by enoyl-[acyl-carrier protein] reductase I: fabI; enoyl-[acyl-carrier protein] reductase II: EF513_06615.
  CoA <=> Acyl-carrier protein. CoA + Apo-[acyl-carrier protein] <=> Adenosine 3',5'-bisphosphate + Acyl-carrier protein (R01625, EC 2.7.8.7, 2.7.8.-). Catalysed by holo-[acyl-carrier protein] synthase: acpS (EF513_06680); 4'-phosphopantetheinyl transferase: EF513_07305.
  Acetoacetyl-CoA <=> Acetoacetate. Succinyl-CoA + Acetoacetate <=> Succinate + Acetoacetyl-CoA (R00410, EC 2.8.3.5). Catalysed by 3-oxoacid CoA-transferase subunit A: EF513_07020; 3-oxoacid CoA-transferase subunit B: EF513_07025.
  (R)-3-Hydroxybutanoyl-CoA <=> Poly-beta-hydroxybutyrate. n (R)-3-Hydroxybutanoyl-CoA <=> Poly-beta-hydroxybutyrate + n CoA (R04254, EC 2.3.1.304). Catalysed by poly[(R)-3-hydroxyalkanoate] polymerase subunit PhaC: phaC (EF513_05840).
  Poly-beta-hydroxybutyrate <=> (R)-3-((R)-3-Hydroxybutanoyloxy)butanoate. Poly-beta-hydroxybutyrate + H2O <=> Poly[(R)-3-hydroxybutanoate]x + (R)-3-((R)-3-Hydroxybutanoyloxy)butanoate (R05118, EC 3.1.1.75). Catalysed by poly(3-hydroxybutyrate) depolymerase: phaZ (EF513_03715).
  L-Glutamate <=> L-Glutamine. L-Glutamine + H2O <=> L-Glutamate + Ammonia (R00256, EC 6.3.5.5). Catalysed by carbamoyl-phosphate synthase large subunit: EF513_07070; carbamoyl-phosphate synthase small subunit: EF513_07075.
  2-Oxoglutarate <=> L-Glutamate. L-Glutamate + NAD+ + H2O <=> 2-Oxoglutarate + Ammonia + NADH + H+ (R00243, EC 1.4.1.2). Catalysed by glutamate dehydrogenase: EF513_02470.
  (4R)-4-Hydroxy-2-oxoglutarate <=> L-erythro-4-Hydroxyglutamate. L-erythro-4-Hydroxyglutamate + 2-Oxoglutarate <=> (4R)-4-Hydroxy-2-oxoglutarate + L-Glutamate (R05052, EC 2.6.1.1). Catalysed by aspartate aminotransferase: EF513_06640.
  Acetate <=> Acetyl adenylate. ATP + Acetate <=> Diphosphate + Acetyl adenylate (R00316, EC 6.2.1.1). Catalysed by acetyl-CoA synthetase: acs.
  Acetyl adenylate <=> Acetyl-CoA. Acetyl adenylate + CoA <=> AMP + Acetyl-CoA (R00236, EC 6.2.1.1). Catalysed by acetyl-CoA synthetase: acs.

This pathway is Metabolic pathways - Rickettsiales endosymbiont of Stachyamoeba lipophora.
KEGG pathway ren01100
